# Cardiolipin Biosynthesis CL(15:0/19:0/i-24:0/a-25:0) (PW305798)

Organism: Mus musculus
Category: Metabolic
Propagated by homology from PW223824

## Summary
Cardiolipin (CL) is an important component of the inner mitochondrial membrane where it constitutes about 20% of the total lipid composition. It is essential for the optimal function of numerous enzymes that are involved in mitochondrial energy metabolism (Wikipedia). Cardiolipin biosynthesis occurs mainly in the mitochondria, but there also exists an alternative synthesis route for CDP-diacylglycerol that takes place in the endoplasmic reticulum. This second route may supplement this pathway. All membrane-localized enzymes are coloured dark green in the image. First, dihydroxyacetone phosphate (or glycerone phosphate) from glycolysis is used by the cytosolic enzyme glycerol-3-phosphate dehydrogenase [NAD(+)] to synthesize sn-glycerol 3-phosphate. Second, the mitochondrial outer membrane enzyme glycerol-3-phosphate acyltransferase esterifies an acyl-group to the sn-1 position of sn-glycerol 3-phosphate to form 1-acyl-sn-glycerol 3-phosphate (lysophosphatidic acid or LPA). Third, the enzyme 1-acyl-sn-glycerol-3-phosphate acyltransferase converts LPA into phosphatidic acid (PA or 1,2-diacyl-sn-glycerol 3-phosphate) by esterifying an acyl-group to the sn-2 position of the glycerol backbone. PA is then transferred to the inner mitochondrial membrane to continue cardiolipin synthesis. Fourth, magnesium-dependent phosphatidate cytidylyltransferase catalyzes the conversion of PA into CDP-diacylglycerol. Fifth, CDP-diacylglycerol--glycerol-3-phosphate 3-phosphatidyltransferase synthesizes phosphatidylglycerophosphate (PGP). Sixth, phosphatidylglycerophosphatase and protein-tyrosine phosphatase dephosphorylates PGP to form phosphatidylglycerol (PG). Last, cardiolipin synthase catalyzes the synthesis of cardiolipin by transferring a phosphatidyl group from a second CDP-diacylglycerol to PG. It requires a divalent metal cation cofactor.

## Reactions among these elements
1. Dihydroxyacetone phosphate + NADH => Glycerol 3-phosphate + NAD; enzyme: Glycerol-3-phosphate dehydrogenase [NAD(+)], cytoplasmic (Gpd1)
2. CDP-DG(15:0/15:0) + Glycerol 3-phosphate => PGP(15:0/15:0) + Cytidine monophosphate; enzyme: CDP-diacylglycerol--glycerol-3-phosphate 3-phosphatidyltransferase, mitochondrial

## Proteins
Glycerol-3-phosphate dehydrogenase [NAD(+)], cytoplasmic (Gpd1, P13707); Glycerol-3-phosphate dehydrogenase [NAD(+)], cytoplasmic (Gpd1, Q5DTS5); 1-Acyl-sn-glycerol-3-phosphate acyltransferase epsilon (Agpat5, Q9D1E8); 1-acyl-sn-glycerol-3-phosphate acyltransferase epsilon (Agpat5, Q8CGN6); Phosphatidate cytidylyltransferase 2 (Cds2, Q99L43); Phosphatidate cytidylyltransferase 2 (Cds2, Q6NSU1); CDP-diacylglycerol--glycerol-3-phosphate 3-phosphatidyltransferase, mitochondrial (Pgs1, Q8BHF7); CDP-diacylglycerol--glycerol-3-phosphate 3-phosphatidyltransferase, mitochondrial (Pgs1, Q8R4R7); Phosphatidylglycerophosphatase and protein-tyrosine phosphatase 1 (Ptpmt1, Q66GT5); Phosphatidylglycerophosphatase and protein-tyrosine phosphatase 1 (Ptpmt1, Q9D622); Glycerol-3-phosphate acyltransferase; Cardiolipin synthase

## Genes in the diagram
Gpam, Crls1

## Metabolites
CDP-DG(15:0/15:0); Coenzyme A; Cytidine monophosphate; Cytidine triphosphate; Dihydroxyacetone phosphate; Glycerol 3-phosphate; Hydrogen Ion; LysoPA(15:0/0:0); NAD; NADH; Oleoyl-CoA; PA(15:0/15:0); PG(16:0/16:0); PGP(15:0/15:0); Phosphate; Pyrophosphate; Tetradecanoyl-CoA ; Water